AGORA2 Haemophilus influenzae NT127: Alanine and aspartate metabolism
Organism: Haemophilus influenzae NT127
8 reactions and 9 genes.
Reactions are grouped by the subsystem they have in other AGORA2 strains.

1. Alanine Racemase (ALAR), EC 5.1.1.1
   L-alanine ⇌ D-alanine  (cytoplasm)
   Genes: 656913.3.663.peg

2. D-alanine--D-alanine ligase (EC 6.3.2.4) (ALAALA)
   2 D-alanine + ATP → ADP + D-Alanyl-D-alanine + proton + hydrogenphosphate  (cytoplasm)

3. Argininosuccinate Lyase (ARGSL), EC 4.3.2.1
   N(omega)-(L-Arginino)succinate ⇌ L-arginine + Fumarate  (cytoplasm)
   Genes: 656913.3.1641_25.peg or 656913.3.65_26.peg

4. Argininosuccinate Synthase (ARGSS), EC 6.3.4.5
   L-aspartate + ATP + L-citrulline → AMP + N(omega)-(L-Arginino)succinate + proton + Diphosphate  (cytoplasm)
   Genes: 656913.3.1279_23.peg

5. asparagine synthetase (ASNS2), EC 6.3.1.1
   L-aspartate + ATP + Ammonium → AMP + L-asparagine + proton + Diphosphate  (cytoplasm)
   Genes: 656913.3.1186.peg

6. L-Asparagine Amidohydrolase / Cyanoamino Acid Metabolism / Nitrogen Metabolism Ec:3.5.1.1 Ec:3.5.1.38 (r0127)
   L-asparagine + Water → L-aspartate + Ammonium  (cytoplasm)
   Genes: 656913.3.1612_15.peg

7. L-aspartase (ASPT), EC 4.3.1.1
   L-aspartate → Fumarate + Ammonium  (cytoplasm)
   Genes: HIAG_RS03155

8. Aspartate Transaminase (ASPTA), EC 2.6.1.1
   2-Oxoglutarate + L-aspartate ⇌ L-glutamate + Oxaloacetate  (cytoplasm)
   Genes: 656913.3.279.peg or 656913.3.625.peg